One subsystem of Prevotella_bivia_DNF00320_RAST_fbamodel_SEED_model (opencobra/COBRA.papers), a genome-scale metabolic model of Prevotella bivia DNF00320: 14 reactions and 7 genes.
The model file names no subsystems; reactions are grouped by the subsystem or pathway that their identifiers have in BiGG, VMH, KEGG or MetaCyc, so a group may be only a fragment of its pathway.

reaction | equation | compartment | EC | gene rule | PMID
L-Tyrosine:2-oxoglutarate aminotransferase | 2-Oxoglutarate + L-Tyrosine ⇌ L-Glutamate + p-hydroxyphenylpyruvate | cytosol_0 | 2.6.1.1, 2.6.1.5, 2.6.1.57 | Prevotella_bivia_DNF00320.RAST.CDS.1592 or Prevotella_bivia_DNF00320.RAST.CDS.915 | -
Chorismate hydroxymutase | Chorismate ⇌ Isochorismate | cytosol_0 | 5.4.4.2, 5.4.99.6 | Prevotella_bivia_DNF00320.RAST.CDS.1949 or Prevotella_bivia_DNF00320.RAST.CDS.1949 | -
2 succinyl 5 enolpyruvyl 6 hydroxy 3 cyclohexene 1 carboxylate synthase | 2-Oxoglutarate + H+ + Isochorismate → CO2 + 2-Succinyl-5-enolpyruvyl-6-hydroxy-3-cyclohexene-1-carboxylate | cytosol_0 | 2.2.1.9 | Prevotella_bivia_DNF00320.RAST.CDS.1950 | -
2-succinyl-6-hydroxy-2,4-cyclohexadiene-1-carboxylate synthase | 2-Succinyl-5-enolpyruvyl-6-hydroxy-3-cyclohexene-1-carboxylate → SHCHC + Pyruvate | cytosol_0 | 4.2.99.20 | unknown gene | -
1R 6R 6 hydroxy 2 succinylcyclohexa 2 4 diene 1 carboxylate hydrolyase 2 succinylbenzoate forming | SHCHC → H2O + Succinylbenzoate | cytosol_0 | 4.2.1.113 | Prevotella_bivia_DNF00320.RAST.CDS.1952 | -
O-Succinylbenzoate:CoA ligase (AMP-forming) | ATP + CoA + Succinylbenzoate → PPi + AMP + H+ + Succinylbenzoyl-CoA | cytosol_0 | 6.2.1.26 | Prevotella_bivia_DNF00320.RAST.CDS.1953 | -
4 2 carboxyphenyl 4 oxobutanoyl CoA dehydratase cyclizing | H+ + Succinylbenzoyl-CoA → H2O + 1,4-Dihydroxy-2-naphthoyl-CoA | cytosol_0 | 4.1.3.36 | Prevotella_bivia_DNF00320.RAST.CDS.1951 | -
rxn03397_c0 | 2-Octaprenyl-6-methoxy-1,4-benzoquinone + S-Adenosyl-L-methionine → S-Adenosyl-homocysteine + 2-Octaprenyl-3-methyl-6-methoxy-1,4-benzoquinone + H+ | cytosol_0 | 2.1.1.201 | unknown gene | -
2 Octaprenyl 3 methyl 6 methoxy 1 4 benzoquinone NADPH2 oxygen oxidoreductase | O2 + H+ + 2-Octaprenyl-3-methyl-6-methoxy-1,4-benzoquinone + NADPH → 2-Octaprenyl-3-methyl-5-hydroxy-6-methoxy-1,4-benzoquinone + NADP + H2O | cytosol_0 | 1.14.13.- | unknown gene | -
3-demethylubiquinone-9 3-o-methyltransferase | S-Adenosyl-L-methionine + 2-Octaprenyl-3-methyl-5-hydroxy-6-methoxy-1,4-benzoquinone → S-Adenosyl-homocysteine + Ubiquinone-8 + H+ | cytosol_0 | 2.1.1.64 | unknown gene | -
S adenosyl L methionine 3 all trans octaprenylbenzene 1 2 diol 2 O methyltransferase | S-Adenosyl-L-methionine + 2-Octaprenyl-6-hydroxyphenol → 2-Octaprenyl-6-methoxyphenol + S-Adenosyl-homocysteine + H+ | cytosol_0 | 2.1.1.222 | unknown gene | -
chorismate pyruvate-lyase (4-hydroxybenzoate-forming) | Chorismate → Pyruvate + 4-Hydroxybenzoate | cytosol_0 | 4.1.3.40 | unknown gene | -
all trans octaprenyl diphosphate 4 hydroxybenzoate 3 octaprenyltransferase | 4-Hydroxybenzoate + Farnesylfarnesylgeraniol → PPi + 3-Octaprenyl-4-hydroxybenzoate + H+ | cytosol_0 | 2.5.1.-, 2.5.1.39 | unknown gene | -
3 octaprenyl 4 hydroxybenzoate carboxy lyase | 3-Octaprenyl-4-hydroxybenzoate + H+ → CO2 + 2-Octaprenylphenol | cytosol_0 | 4.1.1.- | unknown gene | -

Subsystem: Ubiquinone and other terpenoid-quinone biosynthesis